Arachidonic acid metabolism in Bacillus cereus NC7401
Subsystem of Path2Models BMID000000140263, a genome-scale metabolic model of Bacillus cereus NC7401. It holds 3 reactions and 2 genes.
The model assigns no subsystems; reactions are grouped by the KEGG pathway of their KEGG reaction, so a group may be only a fragment of its pathway. Arrows are two-way because the pipeline did not curate directions.

1. Glutathione: 15-HPETE oxidoreductase, EC 1.11.1.9
   15(S)-HPETE(1-) + 2 glutathione <-> glutathione disulfide(2-) + H2O + 15(S)-HETE(1-)  (intracellular)
   Genes: BCN_2082

2. Glutathione: 5-HPETE oxidoreductase, EC 1.11.1.9
   2 glutathione + 5(S)-HPTE <-> glutathione disulfide(2-) + H2O + 5-hydroxy-6E,8Z,11Z,14Z-icosatetraenoate  (intracellular)
   Genes: BCN_2082

3. R05055, EC 2.3.2.-, 2.3.2.2, 3.4.13.19, 3.4.14.6
   H2O + leukotriene D4 <-> leukotriene E4(1-) + glycine  (intracellular)
   Genes: MetaCyc_GJ71_3710_MONOMER

Genes: BCN_2082, MetaCyc_GJ71_3710_MONOMER